One subsystem of iRS1597 (DanniD3/REI601M_lokaverkefni), a genome-scale metabolic model of Arabidopsis thaliana: 57 reactions and 54 genes.
The model file names no subsystems; reactions are grouped by the subsystem or pathway that their identifiers have in BiGG, VMH, KEGG or MetaCyc, so a group may be only a fragment of its pathway.

1. ADP:ATP adenylyltransferase
   Orthophosphate + P1,P4-Bis(5'-adenosyl) tetraphosphate -> ADP + ATP  (cytoplasm)

2. P1,P4-bis(5'-adenosyl)-tetraphosphate adenylohydrolase
   H2O + P1,P4-Bis(5'-adenosyl) tetraphosphate -> H+ + AMP + ATP  (cytoplasm)
   Genes: NUDX25 [AT1G30110]

3. P1,P3-bis(5'-adenosyl)-triphosphate adenylohydrolase
   H2O + P1,P3-Bis(5'-adenosyl) triphosphate -> 2 H+ + AMP + ADP  (cytoplasm)
   Genes: FHIT [AT5G58240]

4. ATP:GTP 3'-diphosphotransferase
   H+ + AMP + Guanosine 3'-diphosphate 5'-triphosphate -> ATP + GTP  (cytoplasm)

5. (S)-ureidoglycolate urea-lyase (glyoxylate-forming)
   Glyoxylate + Urea -> (-)-Ureidoglycolate  (cytoplasm)

6. Allantoate amidinohydrolase
   Urea + (-)-Ureidoglycolate -> H2O + Allantoate  (cytoplasm)

7. ADP-ribose ribophosphohydrolase
   H2O + ADP-ribose -> 2 H+ + AMP + D-Ribose 5-phosphate  (cytoplasm)
   Genes: NUDT6 [AT2G04450]

8. 5-phosphoribosylamine:diphosphate phospho-alpha-D-ribosyltransferase
   H2O + L-Glutamine + 5-Phospho-alpha-D-ribose 1-diphosphate -> Diphosphate + L-Glutamate + 5-Phosphoribosylamine  (cytoplasm)
   Genes: ASE1 [AT2G16570] or ASE2 [AT4G34740] or ASE3 [AT4G38880]

9. N6-(1,2-dicarboxyethyl)AMP AMP-lyase (fumarate-forming)
   AMP + Fumarate <-> N6-(1,2-Dicarboxyethyl)-AMP  (cytoplasm)
   Genes: AT1G36280 and AT4G18440

10. IMP:L-aspartate ligase (GDP-forming)
   2 H+ + Orthophosphate + GDP + N6-(1,2-Dicarboxyethyl)-AMP <-> L-Aspartate + GTP + IMP  (cytoplasm)
   Genes: ADSS [AT3G57610]

11. 1-(5-Phosphoribosyl)-5-amino-4-carboxyimidazole:L-aspartate ligase
   2 H+ + Orthophosphate + ADP + 1-(5'-Phosphoribosyl)-5-amino-4-(N-succinocarboxamide)-imidazole <-> ATP + L-Aspartate + 1-(5-Phospho-D-ribosyl)-5-amino-4-imidazolecarboxylate  (cytoplasm)
   Genes: PUR7 [AT3G21110]

12. 1-(5-phospho-D-ribosyl)-5-amino-4-imidazolecarboxylate carboxy-lyase
   CO2 + Aminoimidazole ribotide <-> 2 H+ + 1-(5-Phospho-D-ribosyl)-5-amino-4-imidazolecarboxylate  (cytoplasm)
   Genes: AT2G37690

13. IMP 1,2-hydrolase (decyclizing)
   1-(5'-Phosphoribosyl)-5-formamido-4-imidazolecarboxamide <-> H2O + IMP  (cytoplasm)
   Genes: AT2G35040

14. IMP:NAD+ oxidoreductase
   H+ + NADH + Xanthosine 5'-phosphate <-> H2O + NAD+ + IMP  (cytoplasm)
   Genes: AT1G16350 or AT1G79470

15. ATP:inosine 5'-phosphotransferase
   2 H+ + ADP + IMP <-> ATP + Inosine  (cytoplasm)

16. inosine:phosphate alpha-D-ribosyltransferase
   Hypoxanthine + alpha-D-Ribose 1-phosphate <-> Orthophosphate + Inosine  (cytoplasm)

17. IMP:diphosphate phospho-D-ribosyltransferase
   5-Phospho-alpha-D-ribose 1-diphosphate + Hypoxanthine <-> Diphosphate + IMP  (cytoplasm)
   Genes: HGPT [AT1G71750]

18. P1,P4-bis(5'-guanosyl)-tetraphosphate guanylylhydrolase
   H2O + P1,P4-Bis(5'-guanosyl) tetraphosphate -> 2 H+ + GMP + GTP  (cytoplasm)
   Genes: NUDX25 [AT1G30110]

19. GDP phosphohydrolase
   H+ + Orthophosphate + GMP -> H2O + GDP  (cytoplasm)
   Genes: APY1 [AT3G04080] or APY2 [AT5G18280]

20. 2'-Deoxyadenosine 5'-diphosphate:oxidized-thioredoxin
   ADP + Thioredoxin -> H2O + dADP + Thioredoxin disulfide  (cytoplasm)
   Genes: RNR1 [AT2G21790] and RNR2A [AT3G23580] and TSO2 [AT3G27060]

21. ATP:dADP phosphotransferase
   H+ + ADP + dATP <-> ATP + dADP  (cytoplasm)
   Genes: AT4G23900 or NDPK2 [AT5G63310]

22. dATP:pyruvate 2-O-phosphotransferase
   H+ + Phosphoenolpyruvate + dADP <-> Pyruvate + dATP  (cytoplasm)
   Genes: (PKp3 [AT1G32440] and PKP-BETA1 [AT5G52920] or (AT3G04050 and AT3G25960 and AT3G52990 and AT3G55650 and AT3G55810 and AT4G26390 and AT5G08570 and AT5G56350 and AT5G63680) or AT3G49160

23. ATP:dAMP phosphotransferase
   H+ + ADP + dADP <-> ATP + dAMP  (cytoplasm)

24. 2'-Deoxyadenosine 5'-monophosphate phosphohydrolase
   Orthophosphate + Deoxyadenosine <-> H2O + dAMP  (cytoplasm)
   Genes: AT1G72880 and AT4G14930

25. 2'-Deoxyguanosine 5'-diphosphate:oxidized-thioredoxin
   GDP + Thioredoxin -> H2O + dGDP + Thioredoxin disulfide  (cytoplasm)
   Genes: RNR1 [AT2G21790] and RNR2A [AT3G23580] and TSO2 [AT3G27060]

26. dGTP:pyruvate 2-O-phosphotransferase
   H+ + Phosphoenolpyruvate + dGDP -> Pyruvate + dGTP  (cytoplasm)
   Genes: (PKp3 [AT1G32440] and AT3G04050 and AT3G25960 and AT3G52990 and AT3G55650 and AT3G55810 and AT5G08570 and PKP-BETA1 [AT5G52920] and AT5G56350 and AT5G63680) or AT3G49160 or AT4G26390

27. ATP:dGMP phosphotransferase
   H+ + ADP + dGDP <-> ATP + dGMP  (cytoplasm)

28. Deoxyadenosine aminohydrolase
   NH3 + Deoxyinosine <-> H2O + Deoxyadenosine  (cytoplasm)
   Genes: AT4G04880

29. Deoxyinosine:orthophosphate ribosyltransferase
   Orthophosphate + Deoxyinosine -> Hypoxanthine + 2-Deoxy-D-ribose 1-phosphate  (cytoplasm)

30. Deoxyguanosine:orthophosphate ribosyltransferase
   Guanine + 2-Deoxy-D-ribose 1-phosphate <-> Orthophosphate + Deoxyguanosine  (cytoplasm)

31. P1,P4-Bis(5'-nucleosyl)-tetraphosphate nucleotidohydrolase
   H2O + P1,P4-Bis(5'-xanthosyl) tetraphosphate -> 2 H+ + Xanthosine 5'-phosphate + XTP  (cytoplasm)

32. XMP:pyrophosphate phosphoribosyltransferase
   5-Phospho-alpha-D-ribose 1-diphosphate + Xanthine <-> Diphosphate + Xanthosine 5'-phosphate  (cytoplasm)

33. XTP pyrophosphohydrolase
   H+ + Diphosphate + Xanthosine 5'-phosphate -> H2O + XTP  (cytoplasm)
   Genes: AT4G13720

34. Xanthosine-5'-phosphate:L-glutamine amido-ligase (AMP-forming)
   H2O + ATP + L-Glutamine + Xanthosine 5'-phosphate -> AMP + Diphosphate + L-Glutamate + GMP  (cytoplasm)
   Genes: AT1G63660

35. ATP:dIDP phosphotransferase
   H+ + ADP + dITP <-> ATP + dIDP  (cytoplasm)
   Genes: AT4G23900 or NDPK2 [AT5G63310]

36. 2'-Deoxyinosine-5'-triphosphate pyrophosphohydrolase
   H2O + dITP -> H+ + Diphosphate + 2'-Deoxyinosine 5'-phosphate  (cytoplasm)
   Genes: AT4G13720

37. (S)(+)-Allantoin racemase
   (R)(-)-Allantoin <-> (S)(+)-Allantoin  (cytoplasm)

38. (S)(+)-Allantoin amidohydrolase
   H2O + (S)(+)-Allantoin -> Allantoate  (cytoplasm)
   Genes: ALN [AT4G04955]

39. 5-Phospho-D-ribosylamine:glycine ligase (ADP-forming)
   2 H+ + Orthophosphate + ADP + 5'-Phosphoribosylglycinamide -> ATP + Glycine + 5-Phosphoribosylamine  (cytoplasm)
   Genes: PUR2 [AT1G09830]

40. 2-(Formamido)-N1-(5-phosphoribosyl)acetamidine cyclo-ligase
   2 H+ + Orthophosphate + ADP + Aminoimidazole ribotide -> ATP + 2-(Formamido)-N1-(5'-phosphoribosyl)acetamidine  (cytoplasm)

41. 1-(5'-Phosphoribosyl)-5-amino-4-imidazolecarboxamide:pyrophosphate
   5-Phospho-alpha-D-ribose 1-diphosphate + 5-Amino-4-imidazolecarboxyamide <-> Diphosphate + 1-(5'-Phosphoribosyl)-5-amino-4-imidazolecarboxamide  (cytoplasm)
   Genes: (APT1 [AT1G27450] or APT2 [AT1G80050] or APT4 [AT4G12440] or (APT3 [AT4G22570] or APT5 [AT5G11160])) or HGPT [AT1G71750]

42. 1-(5'-Phosphoribosyl)-5-amino-4-(N-succinocarboxamide)-imidazole
   Fumarate + 1-(5'-Phosphoribosyl)-5-amino-4-imidazolecarboxamide <-> 1-(5'-Phosphoribosyl)-5-amino-4-(N-succinocarboxamide)-imidazole  (cytoplasm)
   Genes: AT1G36280 and AT4G18440

43. 10-Formyltetrahydrofolate:5'-phosphoribosyl-5-amino-4-imidazolecarboxamide formyltransferase
   10-Formyltetrahydrofolate + 1-(5'-Phosphoribosyl)-5-amino-4-imidazolecarboxamide -> Tetrahydrofolate + 1-(5'-Phosphoribosyl)-5-formamido-4-imidazolecarboxamide  (cytoplasm)
   Genes: AT2G35040

44. R04732[c]
   5-Amino-4-imidazole carboxylate -> CO + 5-Aminoimidazole  (cytoplasm)
   Genes: AT4G09520

45. R06605[c]
   CO2 + (R)(-)-Allantoin -> 5-Hydroxy-2-oxo-4-ureido-2,5-dihydro-1H-imidazole-5-carboxylate  (cytoplasm)

46. 5-Hydroxyisourate amidohydrolase
   H+ + 5-Hydroxy-2-oxo-4-ureido-2,5-dihydro-1H-imidazole-5-carboxylate -> H2O + 5-Hydroxyisourate  (cytoplasm)

47. Urate:oxygen oxidoreductase
   H2O2 + 5-Hydroxyisourate -> H2O + Oxygen + Urate  (cytoplasm)
   Genes: AT2G26230

48. xanthine:NAD+ oxidoreductase
   H+ + NADH + Urate -> H2O + NAD+ + Xanthine  (cytoplasm)
   Genes: XDH1 [AT4G34890]

49. Xanthine:oxygen oxidoreductase
   H2O2 + Urate -> H2O + Oxygen + Xanthine  (cytoplasm)
   Genes: XDH1 [AT4G34890]

50. ATP pyrophosphate-lyase (cyclizing)
   ATP -> Diphosphate + 3',5'-Cyclic AMP  (cytoplasm)
   Genes: AT2G11890

51. GTP diphosphohydrolase (diphosphate-forming);
   H2O + GTP -> Diphosphate + GMP  (cytoplasm)
   Genes: AT4G13720

52. GTP diphosphate-lyase (cyclizing; 3',5'-cyclic-GMP-forming)
   GTP -> Diphosphate + 3',5'-Cyclic GMP  (cytoplasm)
   Genes: AT2G11890

53. 3'-phosphoadenylyl-sulfate sulfohydrolase;
   H2O + 3'-Phosphoadenylyl sulfate -> Sulfate + Adenosine 3',5'-bisphosphate  (cytoplasm)

54. APS:ATP adenylyltransferase
   H+ + P1,P4-Bis(5'-adenosyl) tetraphosphate + Sulfate -> ATP + Adenylyl sulfate  (cytoplasm)

55. ATP:sulfate adenylyltransferase
   Diphosphate + Adenylyl sulfate -> ATP + Sulfate  (cytoplasm)
   Genes: APS3 [AT4G14680] or APS4 [AT5G43780]

56. 5'-Phosphoribosylformylglycinamide:L-glutamine amido-ligase
   H2O + ATP + L-Glutamine + 5'-Phosphoribosyl-N-formylglycinamide -> Orthophosphate + ADP + L-Glutamate + 2-(Formamido)-N1-(5'-phosphoribosyl)acetamidine  (cytoplasm)
   Genes: PUR4 [AT1G74260]

57. Urea amidohydrolase
   2 H2O + 2 Urea -> 2 CO2 + 3 NH3  (cytoplasm)
   Genes: URE [AT1G67550]

Subsystem: Purine metabolism